# Sulfur relay system - Xanthomonas citri subsp. citri Aw12879
KEGG pathway xci04122
Organism: Xanthomonas citri subsp. citri Aw12879 (Prokaryotes > Bacteria > other Gammaproteobacteria > Xanthomonas)
The steps and any description are KEGG's general ones. This genome's genes are matched to them by orthology.
Class: Genetic Information Processing > Folding, sorting and degradation

Interactions and regulation (reference wiring, genes placed by orthology):
  moaD binds thiF.
  moaD activates moaE.

Genes:
  sseA (XCAW_02738): Rhodanese-related sulfurtransferase [K01011; EC 2.8.1.1, 2.8.1.2]
  trmU (XCAW_01828): tRNA(5-methylaminomethyl-2-thiouridylate) methyltransferase [K00566; EC 2.8.1.13]
  moaE (XCAW_01198): Molybdopterin converting factor, large subunit [K03635; EC 2.8.1.12]
  moaA (XCAW_01195): Molybdenum cofactor biosynthesis enzyme [K03639; EC 4.1.99.22]
  moaD (XCAW_01197): Molybdopterin converting factor, small subunit [K03636]
  thiF (XCAW_01801): Molybdopterin biosynthesis protein [K21147; EC 2.7.7.80, 2.7.7.-, 2.8.1.11, 2.8.1.-]
  moaC (XCAW_01196): Molybdenum cofactor biosynthesis enzyme [K03637; EC 4.6.1.17]
  moaB (XCAW_03640): Molybdopterin biosynthesis enzyme [K03638; EC 2.7.7.75]
  thiS (XCAW_01025): Sulfur transfer protein involved in thiamine biosynthesis [K03154]
